# Cardiolipin Biosynthesis CL(20:2(11Z,14Z)/22:5(7Z,10Z,13Z,16Z,19Z)/16:1(9Z)/18:1(9Z)) (SMP0341497)

Organism: Mus musculus
Category: Metabolite Pathway / Metabolic

## Summary
Cardiolipin (CL) is an important component of the inner mitochondrial membrane where it constitutes about 20% of the total lipid composition. It is essential for the optimal function of numerous enzymes that are involved in mitochondrial energy metabolism (Wikipedia). Cardiolipin biosynthesis occurs mainly in the mitochondria, but there also exists an alternative synthesis route for CDP-diacylglycerol that takes place in the endoplasmic reticulum. This second route may supplement this pathway. All membrane-localized enzymes are coloured dark green in the image. First, dihydroxyacetone phosphate (or glycerone phosphate) from glycolysis is used by the cytosolic enzyme glycerol-3-phosphate dehydrogenase [NAD(+)] to synthesize sn-glycerol 3-phosphate. Second, the mitochondrial outer membrane enzyme glycerol-3-phosphate acyltransferase esterifies an acyl-group to the sn-1 position of sn-glycerol 3-phosphate to form 1-acyl-sn-glycerol 3-phosphate (lysophosphatidic acid or LPA). Third, the enzyme 1-acyl-sn-glycerol-3-phosphate acyltransferase converts LPA into phosphatidic acid (PA or 1,2-diacyl-sn-glycerol 3-phosphate) by esterifying an acyl-group to the sn-2 position of the glycerol backbone. PA is then transferred to the inner mitochondrial membrane to continue cardiolipin synthesis. Fourth, magnesium-dependent phosphatidate cytidylyltransferase catalyzes the conversion of PA into CDP-diacylglycerol. Fifth, CDP-diacylglycerol--glycerol-3-phosphate 3-phosphatidyltransferase synthesizes phosphatidylglycerophosphate (PGP). Sixth, phosphatidylglycerophosphatase and protein-tyrosine phosphatase dephosphorylates PGP to form phosphatidylglycerol (PG). Last, cardiolipin synthase catalyzes the synthesis of cardiolipin by transferring a phosphatidyl group from a second CDP-diacylglycerol to PG. It requires a divalent metal cation cofactor.

## References
PMID 3027100, PMID 3755721, PMID 3015943, PMID 1721057, PMID 16682971, PMID 16141072